Path2Models BMID000000141301: Steroid degradation
Organism: Deinococcus proteolyticus (strain ATCC 35074 / DSM 20540 / JCM 6276 / NBRC 101906 / NCIMB 13154 / VKM Ac-1939 / CCM 2703)
6 reactions and 2 genes.
The model assigns no subsystems; reactions are grouped by the KEGG pathway of their KEGG reaction, so a group may be only a fragment of its pathway. Arrows are two-way because the pipeline did not curate directions.

1. 4,5:9,10-diseco-3-hydroxy-5,9,17-trioxoandrosta-1(10),2-diene-4-oate hydrolase ( (2Z,4Z)-2-hydroxyhexa-2,4-dienoate-forming), EC 3.7.1.17
   H2O + 3-Hydroxy-5,9,17-trioxo-4,5:9,10-disecoandrosta-1(10),2-dien-4-oate <=> H(+) + 2-Hydroxy-cis-hex-2,4-dienoate + 9,17-dioxo-1,2,3,4,10,19-hexanorandrostan-5-oate  (intracellular)
   KEGG R09883

2. 3,4-Dihydroxy-9,10-secoandrosta-1,3,5(10)-triene-9,17-dione:oxygen 4,5-oxidoreductase (decyclizing), EC 1.13.11.25
   H(+) + 3-Hydroxy-5,9,17-trioxo-4,5:9,10-disecoandrosta-1(10),2-dien-4-oate <=> 3,4-dihydroxy-9,10-secoandrosta-1,3,5(10)-triene-9,17-dione + dioxygen  (intracellular)
   KEGG R04597

3. 3-hydroxy-9,10-secoandrosta-1,3,5(10)-triene-9,17-dione,FMNH2:oxygen oxidoreductase, EC 1.14.14.12
   H(+) + H2O + 3,4-dihydroxy-9,10-secoandrosta-1,3,5(10)-triene-9,17-dione + flavin mononucleotide <=> FMNH2 + dioxygen + 3-hydroxy-9,10-secoandrosta-1,3,5(10)-triene-9,17-dione  (intracellular)
   Genes: MetaCyc_GCFA_1255_MONOMER
   KEGG R09819

4. R09885
   3-hydroxy-9,10-secoandrosta-1,3,5(10)-triene-9,17-dione <=> 9alpha-hydroxyandrosta-1,4-diene-3,17-dione  (intracellular)
   KEGG R09885

5. androsta-1,4-diene-3,17-dione,NADH:oxygen oxidoreductase (9alpha-hydroxylating), EC 1.14.13.142
   H2O + 9alpha-hydroxyandrosta-1,4-diene-3,17-dione + NAD(+) <=> H(+) + NADH(2-) + androsta-1,4-diene-3,17-dione + dioxygen  (intracellular)
   Genes: MetaCyc_GCFA_2600_MONOMER
   KEGG R09860

6. androstenedione:acceptor Delta1-oxidoreductase, EC 1.3.99.4
   androstenedione + an oxidized electron acceptor <=> AH2 + androsta-1,4-diene-3,17-dione  (intracellular)
   KEGG R09884

Genes: MetaCyc_GCFA_1255_MONOMER, MetaCyc_GCFA_2600_MONOMER